Pathway: Chloroalkane and chloroalkene degradation - Acinetobacter sp. C32I
KEGG pathway accx00625
Organism: Acinetobacter sp. C32I
Derived from the reference map by orthology, which does not show that the pathway is active here.
Only part of this genome's gene assignments is listed here.
Class: Metabolism > Xenobiotics biodegradation and metabolism

## Reactions
  trans-3-Chloro-2-propene-1-ol => trans-3-Chloroallyl aldehyde. trans-3-Chloro-2-propene-1-ol + NAD+ <=> trans-3-Chloroallyl aldehyde + NADH + H+ (R05233, EC 1.1.1.1). Catalysed by S-(hydroxymethyl)glutathione dehydrogenase / alcohol dehydrogenase: NDN13_04980.
  cis-3-Chloro-2-propene-1-ol => cis-3-Chloroallyl aldehyde. cis-3-Chloro-2-propene-1-ol + NAD+ <=> cis-3-Chloroallyl aldehyde + NADH + H+ (R05234, EC 1.1.1.1). Catalysed by S-(hydroxymethyl)glutathione dehydrogenase / alcohol dehydrogenase: NDN13_04980.
